One subsystem of SRR9206443.asm1 (Gibbons-Lab/2021_microbiome_course_data), a genome-scale metabolic model of an organism or community that the file does not name: 21 reactions and 21 genes.
The model file names no subsystems; reactions are grouped by the subsystem or pathway that their identifiers have in BiGG, VMH, KEGG or MetaCyc, so a group may be only a fragment of its pathway.

- (R)-2,3-Dihydroxy-3-methylbutanoate => 3-Methyl-2-oxobutanoate + H2O in the cytosol. Dihydroxy-acid dehydratase (2,3-dihydroxy-3-methylbutanoate) (EC 4.2.1.9), encoded by k141_180_28.
- 3-Methyl-2-oxobutanoate + Acetyl-CoA + H2O => 3-Carboxy-3-hydroxy-4-methylpentanoate + CoA + H+ in the cytosol. 2-isopropylmalate synthase (EC 2.3.3.13), encoded by k141_169_32 or k141_169_35.
- 2-Isopropylmaleate + H2O <=> 3-Carboxy-3-hydroxy-4-methylpentanoate in the cytosol. 2-isopropylmalate hydratase (EC 4.2.1.33), encoded by k141_169_33 or k141_169_34 or (k141_169_33 and k141_169_34).
- 2-Oxoglutarate + L-Valine <=> 3-Methyl-2-oxobutanoate + L-Glutamate in the cytosol. Valine transaminase (EC 2.6.1.42, 2.6.1.6), encoded by k141_116_18 or k141_171_4.
- 3-Methyl-2-oxobutanoate + L-Alanine <=> Pyruvate + L-Valine in the cytosol. Valine-pyruvate aminotransferase (EC 2.6.1.66), encoded by k141_123_14.
- 2-Oxobutanoate + H+ + Pyruvate => (S)-2-Aceto-2-hydroxybutanoate + CO2 in the cytosol. 2-aceto-2-hydroxybutanoate synthase (EC 2.2.1.6), encoded by k141_135_47 or k141_162_21 or k141_180_29 or k141_85_17 or (k141_135_47 and k141_180_29) or (k141_135_47 and k141_85_17).
- (S)-2-Aceto-2-hydroxybutanoate + H+ + NADPH <=> (R)-2,3-Dihydroxy-3-methylpentanoate + NADP+ in the cytosol. Ketol-acid reductoisomerase (2-Acetolactate) (EC 1.1.1.86), encoded by k141_180_32.
- (R)-2,3-Dihydroxy-3-methylpentanoate => (S)-3-Methyl-2-oxopentanoate + H2O in the cytosol. Dihydroxy-acid dehydratase (2,3-dihydroxy-3-methylpentanoate) (EC 4.2.1.9), encoded by k141_180_28.
- 2-Oxoglutarate + L-Isoleucine <=> (S)-3-Methyl-2-oxopentanoate + L-Glutamate in the cytosol. Isoleucine transaminase (EC 2.6.1.42), encoded by k141_171_4.
- 2-Oxoglutarate + L-Leucine <=> 4-Methyl-2-oxopentanoate + L-Glutamate in the cytosol. Leucine transaminase (EC 2.6.1.42, 2.6.1.6, 2.6.1.67), encoded by k141_171_4.
- 4-Methyl-2-oxopentanoate + L-Glutamate => 2-Oxoglutarate + L-Leucine in the cytosol. Leucine transaminase (irreversible) (EC 2.6.1.42, 2.6.1.6, 2.6.1.67), encoded by k141_171_13.
- H+ + 2 Pyruvate => (S)-2-Acetolactate + CO2 in the cytosol. Acetolactate synthase (EC 2.2.1.6), encoded by k141_135_47 or k141_162_21 or k141_180_29 or k141_85_17 or (k141_135_47 and k141_180_29) or (k141_135_47 and k141_85_17).
- (R)-2,3-Dihydroxy-3-methylbutanoate + NADP+ <=> (S)-2-Acetolactate + H+ + NADPH in the cytosol. Ketol-acid reductoisomerase (2,3-dihydroxy-3-methylbutanoate) (EC 1.1.1.383, 1.1.1.86), encoded by k141_180_32.
- 2 methylbutyraldehyde + NADH <=> H+ + Isobutanol + NAD+ in the cytosol. IBHH, encoded by k141_12_68.
- 3-Carboxy-2-hydroxy-4-methylpentanoate + NAD+ => 3-Carboxy-4-methyl-2-oxopentanoate + H+ + NADH in the cytosol. 3-isopropylmalate dehydrogenase (EC 1.1.1.85), encoded by k141_169_31 or k141_180_35.
- 3-Carboxy-4-methyl-2-oxopentanoate + H+ => 4-Methyl-2-oxopentanoate + CO2 in the cytosol. 2-Oxo-4-methyl-3-carboxypentanoate decarboxylation (EC 1.1.1.85), encoded by k141_169_31 or k141_180_35 (can also be spontaneous).
- 3-Carboxy-2-hydroxy-4-methylpentanoate <=> 2-Isopropylmaleate + H2O in the cytosol. 3-isopropylmalate dehydratase (EC 4.2.1.33), encoded by k141_169_33 or k141_169_34 or (k141_169_33 and k141_169_34).
- 3-Methylbutanoic acid + ATP + CoA => AMP + Isovaleryl-CoA + Diphosphate in the cytosol. Isovaleryl CoA synthetase, encoded by k141_142_22.
- FAD + 2-methylbutanoyl-CoA => Trans-2-Methylbut-2-enoyl-CoA + FADH2 + 4 H+ in the cytosol. MB2CFO, encoded by k141_85_3.
- L-Threonine => 2-Oxobutanoate + Ammonium in the cytosol. L-threonine deaminase (EC 4.3.1.19), encoded by k141_131_20 or k141_158_6 or k141_180_29.
- 2-Oxobutanoate + Hydroxy ethyl Thiamin diphosphate => (S)-2-Aceto-2-hydroxybutanoate + Thiamine diphosphate in the cytosol. Isoleucine biosynthesi step i, encoded by k141_180_29.

Genes: k141_135_47, k141_162_21, k141_180_29, k141_85_17, k141_180_28, k141_12_68, k141_171_4, k141_169_31, k141_180_35, k141_169_33, k141_169_34, k141_169_32, k141_169_35, k141_142_22, k141_180_32, k141_171_13, k141_85_3, k141_131_20, k141_158_6, k141_116_18, k141_123_14

Subsystem: Valine, leucine, and isoleucine metabolism